1950396.0 (lanl/friendlyNets): Galactose metabolism
Organism: Bacteroidales bacterium UBA1217
7 reactions and 8 genes.
The model file names no subsystems; reactions are grouped by the subsystem or pathway that their identifiers have in BiGG, VMH, KEGG or MetaCyc, so a group may be only a fragment of its pathway.

1. ATP:D-tagatose-6-phosphate 1-phosphotransferase, EC 2.7.1.11, 2.7.1.144, 2.7.1.56
   D-Tagatose 6-phosphate + ATP => D-Tagatose 1,6-biphosphate + ADP + H+  (cytosol)
   Genes: MDA3823722.1 or MDA3821417.1 or MDA3822058.1

2. UDPglucose 4-epimerase, EC 5.1.3.2
   UDP-glucose <=> UDP-galactose  (cytosol)
   Genes: MDA3821081.1

3. a-galactosidase (stachyose), EC 3.2.1.22
   Stachyose + H2O => Galactose + Melitose  (cytosol)
   Genes: MDA3821156.1 or MDA3821347.1

4. melibiose galactohydrolase, EC 3.2.1.22
   Melibiose + H2O <=> D-Glucose + Galactose  (cytosol)
   Genes: MDA3821156.1 or MDA3821347.1

5. ATP:D-galactose 1-phosphotransferase, EC 2.7.1.6
   ATP + Galactose => D-Galactose 1-phosphate + ADP + H+  (cytosol)
   Genes: MDA3823677.1 or MDA3823333.1

6. Raffinose galactohydrolase, EC 3.2.1.22
   Melitose + H2O => Sucrose + Galactose  (cytosol)
   Genes: MDA3821156.1 or MDA3821347.1

7. rxn03838, EC 3.2.1.22
   Manninotriose + H2O => Galactose + Melibiose  (cytosol)
   Genes: MDA3821156.1 or MDA3821347.1

Genes: MDA3823722.1, MDA3821417.1, MDA3822058.1, MDA3821081.1, MDA3821156.1, MDA3821347.1, MDA3823677.1, MDA3823333.1